Fatty acid oxidation in Salmonella enterica subsp enterica serovar Enteritidis str 638970 15
Subsystem of AGORA2 Salmonella enterica subsp enterica serovar Enteritidis str 638970 15, a genome-scale metabolic model of Salmonella enterica subsp enterica serovar Enteritidis str 638970 15, version 2.01. It holds 10 reactions and 7 genes.

1. acetyl-CoA C-acyltransferase (butanoyl-CoA) (r) (ACACT2r), EC 2.3.1.16
   Acetyl-CoA + Butanoyl-CoA <=> 3-Oxohexanoyl-CoA + Coenzyme A  (cytosol)
   Genes: (SEEE7015_RS40565 or SEEE7015_RS46260) or (SEEE7015_RS46260 or SEEE7015_RS40565 or SEEE7015_RS43420)

2. acetyl-CoA C-acyltransferase (hexanoyl-CoA) (r) (ACACT3r), EC 2.3.1.16
   Acetyl-CoA + Hexanoyl-CoA (n-C6:0CoA) <=> 3-Oxooctanoyl-CoA + Coenzyme A  (cytosol)
   Genes: SEEE7015_RS40565 or SEEE7015_RS46260

3. acetyl-CoA C-acyltransferase (octanoyl-CoA) (r) (ACACT4r), EC 2.3.1.16
   Acetyl-CoA + Octanoyl-CoA (n-C8:0CoA) <=> 3-Oxodecanoyl-CoA + Coenzyme A  (cytosol)
   Genes: SEEE7015_RS46260 or SEEE7015_RS40565

4. acetyl-CoA C-acyltransferase (decanoyl-CoA) (r) (ACACT5r), EC 2.3.1.16
   Acetyl-CoA + Decanoyl-CoA (n-C10:0CoA) <=> 3-Oxododecanoyl-CoA + Coenzyme A  (cytosol)
   Genes: SEEE7015_RS46260 or SEEE7015_RS40565

5. acetyl-CoA C-acyltransferase (dodecanoyl-CoA) (r) (ACACT6r), EC 2.3.1.16
   Acetyl-CoA + Dodecanoyl-CoA (n-C12:0CoA) <=> 3-Oxotetradecanoyl-CoA + Coenzyme A  (cytosol)
   Genes: SEEE7015_RS46260 or SEEE7015_RS40565

6. acetyl-CoA C-acyltransferase (tetradecanoyl-CoA) (r) (ACACT7r), EC 2.3.1.16
   Acetyl-CoA + Tetradecanoyl-CoA (n-C14:0CoA) <=> 3-oxopalmitoyl-CoA(4-) + Coenzyme A  (cytosol)
   Genes: SEEE7015_RS46260 or SEEE7015_RS40565

7. Acetyl Coenzyme A Acp Transacylase (ACOATA), EC 2.3.1.38
   acyl carrier protein + Acetyl-CoA <=> Acetyl-ACP + Coenzyme A  (cytosol)
   Genes: SEEE7015_RS37115 and SEEE7015_RS37135

8. Butyrobetainyl-CoA conversion to crotonobetainyl-CoA (BBTCOAOX)
   gamma-butyrobetainyl-CoA + Nicotinamide adenine dinucleotide <=> crotonobetainyl-CoA + proton + Nicotinamide adenine dinucleotide - reduced  (cytosol)

9. crotonobetainyl-CoA: carnitine CoA transferase (CRNCBCT), EC 2.8.3.21
   L-Carnitine + crotonobetainyl-CoA <=> L-Carnitinyl-CoA + crotonobetaine  (cytosol)
   Genes: SEEE7015_RS45205

10. Malonyl Coenzyme A-Acp Transacylase (MCOATA), EC 2.3.1.85
   acyl carrier protein + Malonyl-CoA <=> Coenzyme A + Malonyl-[acyl-carrier protein]  (cytosol)
   Genes: SEEE7015_RS37120

Genes: SEEE7015_RS40565, SEEE7015_RS46260, SEEE7015_RS43420, SEEE7015_RS37115, SEEE7015_RS37135, SEEE7015_RS45205, SEEE7015_RS37120